Cardiolipin Biosynthesis CL(a-13:0/i-14:0/a-21:0/24:0) (SMP0389048, PW397968)

Organism: Homo sapiens
Category: Metabolite Pathway / Metabolic

Description
Cardiolipin (CL) is an important component of the inner mitochondrial membrane where it constitutes about 20% of the total lipid composition. It is essential for the optimal function of numerous enzymes that are involved in mitochondrial energy metabolism (Wikipedia). Cardiolipin biosynthesis occurs mainly in the mitochondria, but there also exists an alternative synthesis route for CDP-diacylglycerol that takes place in the endoplasmic reticulum. This second route may supplement this pathway. All membrane-localized enzymes are coloured dark green in the image. First, dihydroxyacetone phosphate (or glycerone phosphate) from glycolysis is used by the cytosolic enzyme glycerol-3-phosphate dehydrogenase [NAD(+)] to synthesize sn-glycerol 3-phosphate. Second, the mitochondrial outer membrane enzyme glycerol-3-phosphate acyltransferase esterifies an acyl-group to the sn-1 position of sn-glycerol 3-phosphate to form 1-acyl-sn-glycerol 3-phosphate (lysophosphatidic acid or LPA). Third, the enzyme 1-acyl-sn-glycerol-3-phosphate acyltransferase converts LPA into phosphatidic acid (PA or 1,2-diacyl-sn-glycerol 3-phosphate) by esterifying an acyl-group to the sn-2 position of the glycerol backbone. PA is then transferred to the inner mitochondrial membrane to continue cardiolipin synthesis. Fourth, magnesium-dependent phosphatidate cytidylyltransferase catalyzes the conversion of PA into CDP-diacylglycerol. Fifth, CDP-diacylglycerol--glycerol-3-phosphate 3-phosphatidyltransferase synthesizes phosphatidylglycerophosphate (PGP). Sixth, phosphatidylglycerophosphatase and protein-tyrosine phosphatase dephosphorylates PGP to form phosphatidylglycerol (PG). Last, cardiolipin synthase catalyzes the synthesis of cardiolipin by transferring a phosphatidyl group from a second CDP-diacylglycerol to PG. It requires a divalent metal cation cofactor.

Reactions among these elements
1. Dihydroxyacetone phosphate + NADH => Glycerol 3-phosphate + NAD; enzyme: Glycerol-3-phosphate dehydrogenase [NAD(+)], cytoplasmic (GPD1)
2. Anteisotridecanoyl-CoA + Glycerol 3-phosphate => Coenzyme A + LysoPA(a-13:0/0:0); enzyme: Glycerol-3-phosphate acyltransferase (GPAM)
3. LysoPA(a-13:0/0:0) + Isotetradecanoyl-CoA => PA(a-13:0/i-14:0) + Coenzyme A; enzyme: 1-Acyl-sn-glycerol-3-phosphate acyltransferase epsilon (AGPAT5)
4. Cytidine triphosphate + PA(a-13:0/i-14:0) => Pyrophosphate + CDP-DG(a-13:0/i-14:0); enzyme: Phosphatidate cytidylyltransferase 2 (CDS2)
5. CDP-DG(a-13:0/i-14:0) + Glycerol 3-phosphate => PGP(a-13:0/i-14:0) + Cytidine monophosphate; enzyme: CDP-diacylglycerol--glycerol-3-phosphate 3-phosphatidyltransferase, mitochondrial (PGS1)

Proteins
Glycerol-3-phosphate dehydrogenase [NAD(+)], cytoplasmic (GPD1, P21695); 1-Acyl-sn-glycerol-3-phosphate acyltransferase epsilon (AGPAT5, Q9NUQ2); Phosphatidate cytidylyltransferase 2 (CDS2, O95674); CDP-diacylglycerol--glycerol-3-phosphate 3-phosphatidyltransferase, mitochondrial (PGS1, Q32NB8); Phosphatidylglycerophosphatase and protein-tyrosine phosphatase 1 (PTPMT1, Q8WUK0); Cardiolipin synthase (CRLS1, Q9UJA2); Glycerol-3-phosphate acyltransferase

Genes in the diagram
GPAM

Metabolites
Anteisotridecanoyl-CoA; CDP-DG(a-13:0/i-14:0); Coenzyme A; Cytidine monophosphate; Cytidine triphosphate; Dihydroxyacetone phosphate; Glycerol 3-phosphate; Hydrogen Ion; Isotetradecanoyl-CoA; LysoPA(a-13:0/0:0); NAD; NADH; PA(a-13:0/i-14:0); PG(16:0/16:0); PGP(a-13:0/i-14:0); Phosphate; Pyrophosphate; Water

References
PMID 16678169, PMID 21173190, PMID 22409430, PMID 18238778, PMID 16460752, PMID 24549054, PMID 7772607, PMID 14702039, PMID 17974005